Organism: Saccharomyces cerevisiae
Category: Metabolite Pathway / Metabolic

Description:
The biosynthesis of cardiolipin (CL) begins in the endoplasmic reticulum. Glycerone phosphate interacts with an NADPH resulting in the release of NADP and glycerol 3-phosphate. Glycerol 3-phosphate reacts with glycerol-3-phosphate O-acyltransferase resulting in the release of 1-acyl-sn-glycerol 3-phosphate (lysophosphatidic acid or LysoPA). The resulting compound reacts with an acyl-CoA via lysophosphatidate acyltransferase, resulting in the release of a phosphatidic acid (PA or 1,2-diacyl-sn-glycerol 3-phosphate). Phosphatidic acid is transported to the mitochondrial outer membrane. Once in, it gets transported into the mitochondrial inner membrane. The phosphatidic acid reacts with cytidine triphosphate through a phosphatidate cytidyltransferase resulting in the release of a CDP-diacylglycerol (CDP-DG). The resulting compound reacts with a glycerol 3-phosphate through a CDP-diacylglycerol-glycerol-3-phosphate 3-phosphatidyltransferase resulting in the release of cytidine monophosphate and phosphatidylglycerophosphate (PGP). PGP reacts with phosphatidylglycerophosphatase GEP4 resulting in the release of phosphatidylglycerol (PG). PG reacts with a CDP-DG through a cardiolipin synthase resulting in the release of CL and cytidine monophosphate. Cardiolipin remodelling begins with the removal of an acyl chain to form 1-monolysocardiolipin (1-MLCL) via the lipase Cld1p. This is followed by the enzyme Taz1p transferring an acyl chain from a phospholipid (e.g. phosphatidylcholine) to reform cardiolipin.

Proteins:
Glycerol-3-phosphate O-acyltransferase 2 (GPT2, P36148); Glycerol-3-phosphate O-acyltransferase 1 (SCT1, P32784); acyl-CoA:lyso-phospholipid acyltransferase (ALE1, Q08548); Probable 1-acyl-sn-glycerol-3-phosphate acyltransferase (SLC1, P33333); Lipase 4 (TGL4, P36165); Lysophosphatidic acid:oleoyl-CoA acyltransferase 1 (LOA1, Q06508); Lipase 5 (TGL5, Q12043); CDP-diacylglycerol--glycerol-3-phosphate 3-phosphatidyltransferase (PGS1, P25578); Phosphatidate cytidylyltransferase, mitochondrial (TAM41, P53230); Phosphatidylglycerophosphatase GEP4, mitochondrial (GEP4, P38812); Protein UPS1, mitochondrial (UPS1, Q05776); Mitochondrial distribution and morphology protein 34 (MDM34, P53083); Phosphatidate cytidylyltransferase (CDS1, P38221); Mitochondrial distribution and morphology protein 35 (MDM35, O60200); Maintenance of mitochondrial morphology protein 1 (MMM1, P41800); Mitochondrial distribution and morphology protein 10 (MDM10, P18409); Mitochondrial distribution and morphology protein 12 (MDM12, Q92328); Cardiolipin synthase (CMP-forming) (CRD1, Q07560); lipase Cldp1 (CENPK1137D_3078, N1P9W4); transacylase Taz1p (CENPK1137D_1833, N1NWI7)

Metabolites:
(2E)-Hexadecenoyl-CoA; 1-MLCL(0:0/10:0/10:0/30:0); 1-palmitoylglycerol 3-phosphate; 2-MLCL(10:0/10:0/30:0/0:0); CDP-DG(10:0/10:0); CDP-DG(10:0/30:0); CL(10:0/10:0/10:0/30:0); Coenzyme A; Cytidine monophosphate; Cytidine triphosphate; Glycerol 3-phosphate; Glycerone phosphate; Hydrogen Ion; NADP; NADPH; PA(10:0/10:0); PG(10:0/10:0); PGP(10:0/10:0); Palmityl-CoA; Phosphate; Pyrophosphate; Water

Reactions:
1. Hydrogen Ion + Glycerone phosphate + NADPH => NADP + Glycerol 3-phosphate
2. (2E)-Hexadecenoyl-CoA + Glycerol 3-phosphate => Coenzyme A + 1-palmitoylglycerol 3-phosphate; catalysed by Glycerol-3-phosphate O-acyltransferase (GPT2, SCT1)
3. Palmityl-CoA + 1-palmitoylglycerol 3-phosphate => Coenzyme A + PA(10:0/10:0); catalysed by oleoyl-CoA: lysophosphatidate acyltransferase (LOA1, ALE1, TGL4, SLC1, TGL5)
4. Transport: PA(10:0/10:0) [Mitochondrial Outer Membrane] => PA(10:0/10:0) [Inner Membrane]; transporter: Ups1/Mdm35p heterodimer (UPS1, MDM35)
5. Transport: PA(10:0/10:0) [Endoplasmic Reticulum] => PA(10:0/10:0) [Mitochondrial Outer Membrane]; transporter: ERMES COMPLEX (MMM1, MDM12, MDM10, MDM34)
6. Cytidine triphosphate + Hydrogen Ion + PA(10:0/10:0) => CDP-DG(10:0/10:0) + Pyrophosphate; catalysed by Phosphatidate cytidylyltransferase (CDS1, TAM41); EC 2.7.7.41
7. CDP-DG(10:0/10:0) + Glycerol 3-phosphate => Cytidine monophosphate + PGP(10:0/10:0) + Hydrogen Ion; catalysed by CDP-diacylglycerol--glycerol-3-phosphate 3-phosphatidyltransferase (PGS1); EC 2.7.8.5
8. PGP(10:0/10:0) + Water => PG(10:0/10:0) + Phosphate; catalysed by Phosphatidylglycerophosphatase GEP4, mitochondrial (GEP4); EC 3.1.3.27
9. PG(10:0/10:0) + CDP-DG(10:0/30:0) => Cytidine monophosphate + Hydrogen Ion + CL(10:0/10:0/10:0/30:0); catalysed by Cardiolipin synthase (CMP-forming) (CRD1); EC 2.7.8.41
10. CL(10:0/10:0/10:0/30:0) => CL(10:0/10:0/10:0/30:0) (the change is not specified)
11. CL(10:0/10:0/10:0/30:0) => 1-MLCL(0:0/10:0/10:0/30:0); catalysed by lipase Cldp1 (CENPK1137D_3078)
12. 1-MLCL(0:0/10:0/10:0/30:0) => 2-MLCL(10:0/10:0/30:0/0:0)
13. 2-MLCL(10:0/10:0/30:0/0:0) => 2-MLCL(10:0/10:0/30:0/0:0) (the change is not specified)
14. 2-MLCL(10:0/10:0/30:0/0:0) => CL(10:0/10:0/10:0/30:0); catalysed by transacylase Taz1p (CENPK1137D_1833)

References:
PMID 24184646, PMID 8196651, PMID 7961476, PMID 15210723, PMID 7476212, PMID 8789261, PMID 9169874, PMID 11544256, PMID 8196765, PMID 24374639, PMID 7608137, PMID 1332308, PMID 8972579

Pathway: Cardiolipin Biosynthesis CL(10:0/10:0/10:0/30:0) (SMP0002703, PW003501)